Pentose phosphate pathway in Bifidobacterium breve MCC 1128
Subsystem of AGORA2 Bifidobacterium breve MCC 1128, a genome-scale metabolic model of Bifidobacterium breve MCC 1128, version 2.01. It holds 18 reactions and 21 genes.

- ATP + 2-deoxy-D-ribose -> 2-deoxy-D-ribose 5-phosphate(2-) + ADP + proton in the cytosol. Deoxyribokinase (EC 2.7.1.15), encoded by BBM1128_RS04780 or BBM1128_RS05375 or BBM1128_RS05330 or BBM1128_RS05425 or BBM1128_RS03080.
- Sedoheptulose 1,7-bisphosphate <-> Dihydroxyacetone phosphate + D-Erythrose 4-phosphate in the cytosol. Sedoheptulose 1,7-bisphosphate D-glyceraldehyde-3-phosphate-lyase (EC 4.1.2.13), encoded by BBM1128_RS09340.
- Glyceraldehyde 3-phosphate + Sedoheptulose 7-phosphate <-> D-Erythrose 4-phosphate + D-Fructose 6-phosphate in the cytosol. Transaldolase (EC 2.2.1.2), encoded by BBM1128_RS06965.
- D-Erythrose 4-phosphate + D-xylulose 5-phosphate(2-) <-> D-Fructose 6-phosphate + Glyceraldehyde 3-phosphate in the cytosol. Transketolase (EC 2.2.1.1), encoded by BBM1128_RS06970.
- alpha-D-Ribose 5-phosphate + D-xylulose 5-phosphate(2-) <-> Glyceraldehyde 3-phosphate + Sedoheptulose 7-phosphate in the cytosol. Transketolase (EC 2.2.1.1), encoded by BBM1128_RS06970.
- beta-D-glucose 6-phosphate + Nicotinamide adenine dinucleotide phosphate <-> 6-phospho-D-glucono-1,5-lactone + proton + Nicotinamide adenine dinucleotide phosphate - reduced in the cytosol. beta-D-Glucose-6-phosphateNADP+ 1-oxoreductase (EC 1.1.1.49), encoded by BBM1128_RS08780.
- D-Glucose 6-phosphate + Nicotinamide adenine dinucleotide phosphate <-> 6-phospho-D-glucono-1,5-lactone + proton + Nicotinamide adenine dinucleotide phosphate - reduced in the cytosol. Glucose 6-Phosphate Dehydrogenase (EC 1.1.1.363, 1.1.1.49), encoded by BBM1128_RS08780.
- 6-phospho-D-glucono-1,5-lactone + Water -> 6-Phospho-D-gluconate + proton in the cytosol. 6-Phosphogluconolactonase (EC 3.1.1.31), encoded by BBM1128_RS08790.
- 6-Phospho-D-gluconate + Nicotinamide adenine dinucleotide phosphate -> Carbon dioxide + Nicotinamide adenine dinucleotide phosphate - reduced + D-ribulose 5-phosphate(2-) in the cytosol. Phosphogluconate Dehydrogenase (EC 1.1.1.351, 1.1.1.44), encoded by BBM1128_RS10605 or BBM1128_RS08795.
- D-ribulose 5-phosphate(2-) <-> D-xylulose 5-phosphate(2-) in the cytosol. Ribulose 5-Phosphate 3-Epimerase (EC 5.1.3.1), encoded by BBM1128_RS06310 or BBM1128_RS07190.
- hydrogenphosphate + D-xylulose 5-phosphate(2-) -> Acetyl phosphate + Glyceraldehyde 3-phosphate + Water in the cytosol. D-Xylulose 5-phosphate D-glyceraldehyde-3-phosphate-lyase (EC 4.1.2.22), encoded by BBM1128_RS01015.
- alpha-D-Ribose 5-phosphate <-> D-ribulose 5-phosphate(2-) in the cytosol. Ribose-5-Phosphate Isomerase (EC 5.3.1.6), encoded by BBM1128_RS04160.
- 6-Phospho-D-gluconate + Nicotinamide adenine dinucleotide -> Carbon dioxide + Nicotinamide adenine dinucleotide - reduced + D-ribulose 5-phosphate(2-) in the cytosol. phosphogluconate dehydrogenase, NAD-dependent, encoded by BBM1128_RS10605 or BBM1128_RS08795.
- ATP + D-gluconate -> 6-Phospho-D-gluconate + ADP + proton in the cytosol. gluconokinase (EC 2.7.1.12), encoded by BBM1128_RS10600.
- ATP + D-ribose -> ADP + proton + alpha-D-Ribose 5-phosphate in the cytosol. Ribokinase (EC 2.7.1.15), encoded by BBM1128_RS05330 or BBM1128_RS05425 or BBM1128_RS03080 or BBM1128_RS05375 or BBM1128_RS04780.
- ATP + alpha-D-Ribose 5-phosphate <-> AMP + proton + 5-Phospho-alpha-D-ribose 1-diphosphate in the cytosol. Phosphoribosylpyrophosphate Synthetase (EC 2.7.6.1), encoded by BBM1128_RS02945 or BBM1128_RS01000.
- Nicotinamide adenine dinucleotide + xylitol <-> proton + Nicotinamide adenine dinucleotide - reduced + D-xylulose in the cytosol. Xylitol Dehydrogenase (D-Xyulose-Forming) (EC 1.1.1.9), encoded by BBM1128_RS04395.
- ATP + D-xylulose -> ADP + proton + D-xylulose 5-phosphate(2-) in the cytosol. Xylulokinase (EC 2.7.1.17), encoded by BBM1128_RS05225.